De Novo Triacylglycerol Biosynthesis TG(i-22:0/18:0/a-17:0) (SMP0111582, PW112625)

Organism: Bos taurus
Category: Metabolite Pathway / Metabolic
Propagated by homology from SMP0041797

Description
A triglyceride (TG, triacylglycerol, TAG, or triacylglyceride) is an ester derived from glycerol and three fatty acids. Triglycerides are the main constituents of body fat in humans and other animals, as well as vegetable fat. They are also present in the blood to enable the bidirectional transference of adipose fat and blood glucose from the liver, and are a major component of human skin oils (Wikipedia). De novo biosynthesis of triglycerides is also known as the phosphatidic acid pathway, and it is mainly associated with the liver and adipose tissue. All membrane-localized enzymes are coloured dark green in the image. First, dihydroxyacetone phosphate (or glycerone phosphate) from glycolysis is used by the cytosolic enzyme glycerol-3-phosphate dehydrogenase [NAD(+)] to synthesize sn-glycerol 3-phosphate. Second, the mitochondrial outer membrane enzyme glycerol-3-phosphate acyltransferase esterifies an acyl-group to the sn-1 position of sn-glycerol 3-phosphate to form 1-acyl-sn-glycerol 3-phosphate (lysophosphatidic acid or LPA). The next three steps are localized to the endoplasmic reticulum membrane. The enzyme 1-acyl-sn-glycerol-3-phosphate acyltransferase converts LPA into phosphatidic acid (1,2-diacyl-sn-glycerol 3-phosphate) by esterifying an acyl-group to the sn-2 position of the glycerol backbone. Next, magnesium-dependent phosphatidate phosphatase catalyzes the conversion of phosphatidic acid into diacylglycerol. Last, the enzyme diacylglycerol O-acyltransferase synthesizes triacylglycerol from diacylglycerol and a fatty acyl-CoA.

Proteins
Glycerol-3-phosphate dehydrogenase [NAD(+)], cytoplasmic (GPD1, Q5EA88); Dihydroxyacetone phosphate acyltransferase (GNPAT, A4IF87); Lipin 1 (LPIN1, E1BPE8); Diacylglycerol O-acyltransferase 1 (DGAT1, Q8MK44); 1-acyl-sn-glycerol-3-phosphate acyltransferase alpha (AGPAT1, Q95JH2)

Metabolites
Anteisoheptadecanoyl-CoA; Coenzyme A; DG(i-22:0/18:0/0:0); Dihydroxyacetone phosphate; Glycerol 3-phosphate; Hydrogen Ion; Isodocosanoyl-CoA; LPA(i-22:0/0:0); NAD; NADH; PA(i-22:0/18:0); Phosphate; Stearoyl-CoA; TG(i-22:0/18:0/a-17:0); Water

Reactions and transport
1. NADH + Dihydroxyacetone phosphate + Hydrogen Ion => NAD + Glycerol 3-phosphate; enzyme: Glycerol-3-phosphate dehydrogenase [NAD(+)], cytoplasmic (GPD1)
2. Isodocosanoyl-CoA + Glycerol 3-phosphate => Coenzyme A + LPA(i-22:0/0:0); enzyme: Dihydroxyacetone phosphate acyltransferase (GNPAT)
3. Transport: LPA(i-22:0/0:0) [Mitochondrial Outer Membrane] => LPA(i-22:0/0:0) [Endoplasmic Reticulum Membrane]
4. Stearoyl-CoA + LPA(i-22:0/0:0) => Coenzyme A + PA(i-22:0/18:0); enzyme: 1-acyl-sn-glycerol-3-phosphate acyltransferase alpha (AGPAT1)
5. Water + PA(i-22:0/18:0) => DG(i-22:0/18:0/0:0) + Phosphate; enzyme: Lipin 1 (LPIN1)
6. Anteisoheptadecanoyl-CoA + DG(i-22:0/18:0/0:0) => Coenzyme A + TG(i-22:0/18:0/a-17:0); enzyme: Diacylglycerol O-acyltransferase 1 (DGAT1)

Linked pathways
Glycolysis via Dihydroxyacetone phosphate

References
PMID 8944226, PMID 16305752, PMID 11860120, PMID 19393038, PMID 11827942, PMID 12077321